Stanieria-Cyanosphaera (paromita98/RECONSTRUCTION-OF-GENOME-SCALE-METABOLIC-MODEL): all-trans-farnesol biosynthesis
Organism: Stanieria cyanosphaera
5 reactions and 2 genes.

reaction | equation | compartment | EC | gene rule | PMID
rxn00830_c0: Isopentenyl-diphosphate delta3-delta2-isomerase | Isopentenyldiphosphate ⇌ DMAPP | cytosol | 5.3.3.2 | NC_019748_1_2074871_2075827 | -
rxn01213_c0: Dimethylallyl-diphosphate:isopentenyl-diphosphate | Isopentenyldiphosphate + DMAPP ⇌ PPi + H+ + Geranyldiphosphate | cytosol | 2.5.1.1 | NC_019748_1_3884174_3885055 | -
rxn01466_c0: Geranyl-diphosphate:isopentenyl-diphosphate geranyltrans-transferase | Isopentenyldiphosphate + Geranyldiphosphate → PPi + H+ + Farnesyldiphosphate | cytosol | 2.5.1.10 | - | -
rxn14080_c0: trans,trans-Farnesyl-diphosphate diphosphohydrolase | H2O + Farnesyldiphosphate → PPi + H+ + 2-trans,6-trans-Farnesol | cytosol | 3.1.7.6 | - | -
rxn13773_c0: Isopentenyl phosphate isomerase | Isopentenyl phosphate ⇌ DMAP | cytosol | 5.3.3.2 | NC_019748_1_2074871_2075827 | -